CP045349 (sDiegoMart/coralme): Anaplerotic Reactions
Organism: an organism or community that the file does not name
7 reactions and 6 genes.
The model file names no subsystems; reactions are grouped by the subsystem or pathway that their identifiers have in BiGG, VMH, KEGG or MetaCyc, so a group may be only a fragment of its pathway.

1. Isocitrate lyase, EC 4.1.3.1
   Isocitrate -> Succinate + Glyoxylate  (cytosol)
   Genes: G_PA14_30050 [FIV02_11460]

2. Malate synthase, EC 2.3.3.9
   H2O + Acetyl-CoA + Glyoxylate -> H+ + CoA + L-Malate  (cytosol)
   Genes: G_PA14_06290 [FIV02_21830]

3. Malic enzyme (NAD), EC 1.1.1.38, 1.1.1.39, 1.1.1.40
   NAD+ + L-Malate -> NADH + Pyruvate + CO2  (cytosol)
   Genes: G_PA14_66680 [FIV02_02685]

4. Malic enzyme (NADP), EC 1.1.1.40
   NADP+ + L-Malate -> NADPH + Pyruvate + CO2  (cytosol)
   Genes: G_PA14_66680 [FIV02_02685]

5. Inorganic diphosphatase, EC 3.6.1.1
   H2O + Diphosphate -> 2 Phosphate + H+  (cytosol)
   Genes: G_PA14_11690 [FIV02_20460]

6. Phosphoenolpyruvate carboxylase, EC 4.1.1.31
   H2O + CO2 + Phosphoenolpyruvate -> Phosphate + H+ + Oxaloacetate  (cytosol)
   Genes: G_PA14_16690 [FIV02_17830]

7. Phosphoenolpyruvate carboxykinase, EC 4.1.1.49
   ATP + Oxaloacetate -> ADP + CO2 + Phosphoenolpyruvate  (cytosol)
   Genes: G_PA14_68580 [FIV02_01910]